terpenoid backbone biosynthesis in an organism or community that the file does not name
Subsystem of Model Exported from COBRA Toolbox (emilpaulitz/PCM), a genome-scale metabolic model of an organism or community that the file does not name. It holds 50 reactions and 18 genes.

1. CDP-ME_kinase (CDPMEK_h), EC 2.7.1.148
   Adenosine 5-triphosphate + 4-Cytidine_5-diphospho-2-C-methyl-D-erythritol + 0.487235 prot_G00607 → Adenosine 5-diphosphate + H+, proton + 2-Phospho-4-cytidine_5-diphospho-2-C-methyl-D-erythritol  (chloroplast)
   Genes: ATBay_0_2G26410

2. 1-deoxy-D-xylulose-5-phosphate_isomeroreductase (reversible) (DXPRI_h_REV), EC 1.1.1.267
   NADPH + H+, proton + 1-Deoxy-D-xylulose_5-phosphate + 2.7279 prot_G01468 → NADP+ + 2-C-Methyl-D-erythritol_4-phosphate  (chloroplast)
   Genes: ATBay_0_5G61360

3. 1-deoxy-D-xylulose-5-phosphate_isomeroreductase (DXPRI_h), EC 1.1.1.267
   NADP+ + 2-C-Methyl-D-erythritol_4-phosphate + 2.7279 prot_G01468 → NADPH + H+, proton + 1-Deoxy-D-xylulose_5-phosphate  (chloroplast)
   Genes: ATBay_0_5G61360

4. 1-deoxy-D-xylulose-5-phosphate_synthase (DXS_h_EXP_1), EC 2.2.1.7
   Pyruvate + H+, proton + Glyceraldehyde 3-phosphate + 31.6148 prot_G00874 → 1-Deoxy-D-xylulose_5-phosphate + CO2, carbon dioxide  (chloroplast)
   Genes: ATBay_0_3G30840

5. 1-deoxy-D-xylulose-5-phosphate_synthase (DXS_h_EXP_2), EC 2.2.1.7
   Pyruvate + H+, proton + Glyceraldehyde 3-phosphate + 33.4733 prot_G01096 → 1-Deoxy-D-xylulose_5-phosphate + CO2, carbon dioxide  (chloroplast)
   Genes: ATBay_0_4G22730

6. (E)-4-hydroxy-3-methylbut-2-enyl-diphosphate synthase (HMEPS_h), EC 1.17.7.1
   H+, proton + 2 Reduced ferredoxin + 2-C-Methyl-D-erythritol 2 4-cyclodiphosphate + 0.447825 prot_standard → H2O, water + 2 Oxidized ferredoxin + [PR0101] 1-Hydroxy-2-methyl-2-butenyl_4-diphosphate  (chloroplast)

7. isopentenyl-diphosphate:ferredoxin oxidoreductase (R05884), EC 1.17.7.4
   2 H+, proton + 2 Reduced ferredoxin + [PR0101] 1-Hydroxy-2-methyl-2-butenyl_4-diphosphate + 3.32763 prot_G01093 → H2O, water + [PR0101] Isopentenyl_diphosphate + 2 Oxidized ferredoxin  (chloroplast)
   Genes: ATBay_0_4G41420

8. dimethylallyltranstransferase_d0 (DMAT_h), EC 2.5.1.1
   [PR0101] Isopentenyl_diphosphate + Dimethylallyl_diphosphate + 0.447825 prot_standard → Diphosphate, Pyrophosphate + Geranyl_diphosphate  (chloroplast)

9. geranylgeranyl_pyrophosphate_synthetase_d0 (reversible) (GPPS_h_REV_EXP_1), EC 2.5.1.29
   Diphosphate, Pyrophosphate + Geranylgeranyl_diphosphate + 7.83232 prot_G00435 → [PR0101] Isopentenyl_diphosphate + [PR010301] trans_trans-Farnesyl_diphosphate  (chloroplast)
   Genes: ATBay_0_2G18720

10. (2E,6E)-farnesyl diphosphate synthase (FPPS_h_EXP_1), EC 2.5.1.10
   [PR0101] Isopentenyl_diphosphate + Geranyl_diphosphate + 18.2868 prot_G00851 → Diphosphate, Pyrophosphate + [PR010301] trans_trans-Farnesyl_diphosphate  (chloroplast)
   Genes: ATBay_0_3G23630

11. geranylgeranyl_pyrophosphate_synthetase_d0 (reversible) (GPPS_h_REV_EXP_10), EC 2.5.1.29
   Diphosphate, Pyrophosphate + Geranylgeranyl_diphosphate + 8.45076 prot_G01018 + 7.40581 prot_G01061 → [PR0101] Isopentenyl_diphosphate + [PR010301] trans_trans-Farnesyl_diphosphate  (chloroplast)
   Genes: ATBay_0_4G43810 and ATBay_0_4G45440

12. (2E,6E)-farnesyl diphosphate synthase (FPPS_h_EXP_2), EC 2.5.1.10
   [PR0101] Isopentenyl_diphosphate + Geranyl_diphosphate + 18.233 prot_G00880 → Diphosphate, Pyrophosphate + [PR010301] trans_trans-Farnesyl_diphosphate  (chloroplast)
   Genes: ATBay_0_3G23660

13. geranylgeranyl_pyrophosphate_synthetase_d0 (reversible) (GPPS_h_REV_EXP_2), EC 2.5.1.29
   Diphosphate, Pyrophosphate + Geranylgeranyl_diphosphate + 8.14596 prot_G00851 → [PR0101] Isopentenyl_diphosphate + [PR010301] trans_trans-Farnesyl_diphosphate  (chloroplast)
   Genes: ATBay_0_3G23630

14. (2E,6E)-farnesyl diphosphate synthase (FPPS_h_EXP_3), EC 2.5.1.10
   [PR0101] Isopentenyl_diphosphate + Geranyl_diphosphate + 18.3294 prot_G00909 → Diphosphate, Pyrophosphate + [PR010301] trans_trans-Farnesyl_diphosphate  (chloroplast)
   Genes: ATBay_0_3G23680

15. geranylgeranyl_pyrophosphate_synthetase_d0 (reversible) (GPPS_h_REV_EXP_3), EC 2.5.1.29
   Diphosphate, Pyrophosphate + Geranylgeranyl_diphosphate + 8.12197 prot_G00880 → [PR0101] Isopentenyl_diphosphate + [PR010301] trans_trans-Farnesyl_diphosphate  (chloroplast)
   Genes: ATBay_0_3G23660

16. (2E,6E)-farnesyl diphosphate synthase (FPPS_h_EXP_4), EC 2.5.1.10
   [PR0101] Isopentenyl_diphosphate + Geranyl_diphosphate + 18.0884 prot_G00718 → Diphosphate, Pyrophosphate + [PR010301] trans_trans-Farnesyl_diphosphate  (chloroplast)
   Genes: ATBay_0_3G38370

17. geranylgeranyl_pyrophosphate_synthetase_d0 (reversible) (GPPS_h_REV_EXP_4), EC 2.5.1.29
   Diphosphate, Pyrophosphate + Geranylgeranyl_diphosphate + 8.1649 prot_G00909 → [PR0101] Isopentenyl_diphosphate + [PR010301] trans_trans-Farnesyl_diphosphate  (chloroplast)
   Genes: ATBay_0_3G23680

18. (2E,6E)-farnesyl diphosphate synthase (FPPS_h_EXP_5), EC 2.5.1.10
   [PR0101] Isopentenyl_diphosphate + Geranyl_diphosphate + 17.5828 prot_G00435 + 16.6253 prot_G01061 → Diphosphate, Pyrophosphate + [PR010301] trans_trans-Farnesyl_diphosphate  (chloroplast)
   Genes: ATBay_0_2G18720 and ATBay_0_4G45440

19. geranylgeranyl_pyrophosphate_synthetase_d0 (reversible) (GPPS_h_REV_EXP_5), EC 2.5.1.29
   Diphosphate, Pyrophosphate + Geranylgeranyl_diphosphate + 8.05758 prot_G00718 → [PR0101] Isopentenyl_diphosphate + [PR010301] trans_trans-Farnesyl_diphosphate  (chloroplast)
   Genes: ATBay_0_3G38370

20. (2E,6E)-farnesyl diphosphate synthase (FPPS_h_EXP_6), EC 2.5.1.10
   [PR0101] Isopentenyl_diphosphate + Geranyl_diphosphate + 18.9711 prot_G01018 + 16.6253 prot_G01061 → Diphosphate, Pyrophosphate + [PR010301] trans_trans-Farnesyl_diphosphate  (chloroplast)
   Genes: ATBay_0_4G43810 and ATBay_0_4G45440

21. geranylgeranyl_pyrophosphate_synthetase_d0 (reversible) (GPPS_h_REV_EXP_6), EC 2.5.1.29
   Diphosphate, Pyrophosphate + Geranylgeranyl_diphosphate + 8.45076 prot_G01018 → [PR0101] Isopentenyl_diphosphate + [PR010301] trans_trans-Farnesyl_diphosphate  (chloroplast)
   Genes: ATBay_0_4G43810

22. geranylgeranyl pyrophosphate synthetase d0 (GPPS_h_EXP_1), EC 2.5.1.29
   [PR0101] Isopentenyl_diphosphate + [PR010301] trans_trans-Farnesyl_diphosphate + 7.83232 prot_G00435 → Diphosphate, Pyrophosphate + Geranylgeranyl_diphosphate  (chloroplast)
   Genes: ATBay_0_2G18720

23. geranylgeranyl_pyrophosphate_synthetase_d0 (reversible) (GPPS_h_REV_EXP_7), EC 2.5.1.29
   Diphosphate, Pyrophosphate + Geranylgeranyl_diphosphate + 11.6275 prot_Q76FS5 → [PR0101] Isopentenyl_diphosphate + [PR010301] trans_trans-Farnesyl_diphosphate  (chloroplast)
   Genes: At1g17050

24. geranylgeranyl pyrophosphate synthetase d0 (GPPS_h_EXP_10), EC 2.5.1.29
   [PR0101] Isopentenyl_diphosphate + [PR010301] trans_trans-Farnesyl_diphosphate + 8.45076 prot_G01018 + 7.40581 prot_G01061 → Diphosphate, Pyrophosphate + Geranylgeranyl_diphosphate  (chloroplast)
   Genes: ATBay_0_4G43810 and ATBay_0_4G45440

25. geranylgeranyl_pyrophosphate_synthetase_d0 (reversible) (GPPS_h_REV_EXP_8), EC 2.5.1.29
   Diphosphate, Pyrophosphate + Geranylgeranyl_diphosphate + 11.2293 prot_Q8S948 → [PR0101] Isopentenyl_diphosphate + [PR010301] trans_trans-Farnesyl_diphosphate  (chloroplast)
   Genes: At1g78510

26. geranylgeranyl pyrophosphate synthetase d0 (GPPS_h_EXP_2), EC 2.5.1.29
   [PR0101] Isopentenyl_diphosphate + [PR010301] trans_trans-Farnesyl_diphosphate + 8.14596 prot_G00851 → Diphosphate, Pyrophosphate + Geranylgeranyl_diphosphate  (chloroplast)
   Genes: ATBay_0_3G23630

27. geranylgeranyl_pyrophosphate_synthetase_d0 (reversible) (GPPS_h_REV_EXP_9), EC 2.5.1.29
   Diphosphate, Pyrophosphate + Geranylgeranyl_diphosphate + 7.83232 prot_G00435 + 7.40581 prot_G01061 → [PR0101] Isopentenyl_diphosphate + [PR010301] trans_trans-Farnesyl_diphosphate  (chloroplast)
   Genes: ATBay_0_2G18720 and ATBay_0_4G45440

28. geranylgeranyl pyrophosphate synthetase d0 (GPPS_h_EXP_3), EC 2.5.1.29
   [PR0101] Isopentenyl_diphosphate + [PR010301] trans_trans-Farnesyl_diphosphate + 8.12197 prot_G00880 → Diphosphate, Pyrophosphate + Geranylgeranyl_diphosphate  (chloroplast)
   Genes: ATBay_0_3G23660

29. 2-C-methyl-D-erythritol_4-phosphate_cytidylyltransferase (reversible) (MEPCT_h_REV), EC 2.7.7.60
   Diphosphate, Pyrophosphate + 4-Cytidine_5-diphospho-2-C-methyl-D-erythritol + 0.447825 prot_standard → H+, proton + 2-C-Methyl-D-erythritol_4-phosphate + Cytidine triphosphate  (chloroplast)

30. 2-C-methyl-D-erythritol 4-phosphate cytidylyltransferase (MEPCT_h), EC 2.7.7.60
   H+, proton + 2-C-Methyl-D-erythritol_4-phosphate + Cytidine triphosphate + 0.447825 prot_standard → Diphosphate, Pyrophosphate + 4-Cytidine_5-diphospho-2-C-methyl-D-erythritol  (chloroplast)

31. geranylgeranyl reductase (R02063), EC 1.3.1.83
   3 NADPH + 3 H+, proton + Geranylgeranyl_diphosphate + 0.28796 prot_G00323 → 3 NADP+ + [PR010401] Phytyl_diphosphate  (chloroplast)
   Genes: ATBay_0_1G67130

32. geranylgeranyl-diphosphate:isopentenyl-diphosphate transtransferase (R07475), EC 2.5.1.81
   3 H+, proton + [PR0101] Isopentenyl_diphosphate + Geranylgeranyl_diphosphate + 0.447825 prot_standard → Diphosphate, Pyrophosphate + all-trans-Pentaprenyl diphosphate  (chloroplast)
   Note: Imported from aragem model, gpr from Uniprot

33. dimethylallyl diphosphate:ferredoxin oxidoreductase (R08210), EC 1.17.7.4
   2 H+, proton + 2 Reduced ferredoxin + [PR0101] 1-Hydroxy-2-methyl-2-butenyl_4-diphosphate + 3.32763 prot_G01093 → H2O, water + 2 Oxidized ferredoxin + Dimethylallyl_diphosphate  (chloroplast)
   Genes: ATBay_0_4G41420

34. isopentenyl-diphosphate Delta3-Delta2-isomerase (reversible) (R01123_REV_EXP_1), EC 5.3.3.2
   Dimethylallyl_diphosphate + 0.000255203 prot_G00659 → [PR0101] Isopentenyl_diphosphate  (chloroplast)
   Genes: ATBay_0_3G11870

35. geranylgeranyl pyrophosphate synthetase d0 (GPPS_h_EXP_4), EC 2.5.1.29
   [PR0101] Isopentenyl_diphosphate + [PR010301] trans_trans-Farnesyl_diphosphate + 8.1649 prot_G00909 → Diphosphate, Pyrophosphate + Geranylgeranyl_diphosphate  (chloroplast)
   Genes: ATBay_0_3G23680

36. geranylgeranyl-diphosphate:isopentenyl-diphosphate transferase (adding 2 isopentenyl units) (R09246), EC 2.5.1.82
   3 H+, proton + 2 [PR0101] Isopentenyl_diphosphate + Geranylgeranyl_diphosphate + 0.447825 prot_standard → 2 Diphosphate, Pyrophosphate + all-trans-Hexaprenyl diphosphate  (chloroplast)
   Note: Evidence and GPR from Uniprot or BRENDA

37. geranylgeranyl pyrophosphate synthetase d0 (GPPS_h_EXP_5), EC 2.5.1.29
   [PR0101] Isopentenyl_diphosphate + [PR010301] trans_trans-Farnesyl_diphosphate + 8.05758 prot_G00718 → Diphosphate, Pyrophosphate + Geranylgeranyl_diphosphate  (chloroplast)
   Genes: ATBay_0_3G38370

38. geranylgeranyl pyrophosphate synthetase d0 (GPPS_h_EXP_6), EC 2.5.1.29
   [PR0101] Isopentenyl_diphosphate + [PR010301] trans_trans-Farnesyl_diphosphate + 8.45076 prot_G01018 → Diphosphate, Pyrophosphate + Geranylgeranyl_diphosphate  (chloroplast)
   Genes: ATBay_0_4G43810

39. geranylgeranyl pyrophosphate synthetase d0 (GPPS_h_EXP_7), EC 2.5.1.29
   [PR0101] Isopentenyl_diphosphate + [PR010301] trans_trans-Farnesyl_diphosphate + 11.6275 prot_Q76FS5 → Diphosphate, Pyrophosphate + Geranylgeranyl_diphosphate  (chloroplast)
   Genes: At1g17050

40. geranylgeranyl pyrophosphate synthetase d0 (GPPS_h_EXP_8), EC 2.5.1.29
   [PR0101] Isopentenyl_diphosphate + [PR010301] trans_trans-Farnesyl_diphosphate + 11.2293 prot_Q8S948 → Diphosphate, Pyrophosphate + Geranylgeranyl_diphosphate  (chloroplast)
   Genes: At1g78510

41. geranylgeranyl pyrophosphate synthetase d0 (GPPS_h_EXP_9), EC 2.5.1.29
   [PR0101] Isopentenyl_diphosphate + [PR010301] trans_trans-Farnesyl_diphosphate + 7.83232 prot_G00435 + 7.40581 prot_G01061 → Diphosphate, Pyrophosphate + Geranylgeranyl_diphosphate  (chloroplast)
   Genes: ATBay_0_2G18720 and ATBay_0_4G45440

42. isopentenyl-diphosphate Delta3-Delta2-isomerase (R01123_EXP_1), EC 5.3.3.2
   [PR0101] Isopentenyl_diphosphate + 0.000255203 prot_G00659 → Dimethylallyl_diphosphate  (chloroplast)
   Genes: ATBay_0_3G11870

43. isopentenyl-diphosphate Delta3-Delta2-isomerase (reversible) (R01123_REV_EXP_2), EC 5.3.3.2
   Dimethylallyl_diphosphate + 0.000260303 prot_G01563 → [PR0101] Isopentenyl_diphosphate  (chloroplast)
   Genes: ATBay_0_5G24100

44. isopentenyl-diphosphate Delta3-Delta2-isomerase (R01123_EXP_2), EC 5.3.3.2
   [PR0101] Isopentenyl_diphosphate + 0.000260303 prot_G01563 → Dimethylallyl_diphosphate  (chloroplast)
   Genes: ATBay_0_5G24100

45. dimethylallyl-diphosphate diphosphate-lyase (isoprene-forming) (R08199), EC 4.2.3.27
   Dimethylallyl_diphosphate + 0.447825 prot_standard → Diphosphate, Pyrophosphate + Isoprene  (chloroplast)
   Note: Evidence and GPR from Uniprot or BRENDA

46. (2E,6E)-farnesyl-diphosphate:isopentenyl-diphosphate farnesyltranstransferase (adding 3 isopentenyl units) (R09245), EC 2.5.1.83
   3 H+, proton + 3 [PR0101] Isopentenyl_diphosphate + [PR010301] trans_trans-Farnesyl_diphosphate + 0.447825 prot_standard → 3 Diphosphate, Pyrophosphate + all-trans-Hexaprenyl diphosphate  (chloroplast)
   Note: Evidence and GPR from Uniprot or BRENDA

47. (2E,6E)-farnesyl-diphosphate:isopentenyl-diphosphate farnesyltranstransferase (adding 4 isopentenyl units) (R09247), EC 2.5.1.30
   3 H+, proton + 4 [PR0101] Isopentenyl_diphosphate + [PR010301] trans_trans-Farnesyl_diphosphate + 0.447825 prot_standard → 4 Diphosphate, Pyrophosphate + all-trans-Heptaprenyl diphosphate  (chloroplast)
   Note: Evidence and GPR from Uniprot or BRENDA

48. (2E,6E)-farnesyl-diphosphate:isopentenyl-diphosphate farnesyltranstransferase (adding 5 isopentenyl units) (R09248), EC 2.5.1.90
   3 H+, proton + 5 [PR0101] Isopentenyl_diphosphate + [PR010301] trans_trans-Farnesyl_diphosphate + 0.447825 prot_standard → 5 Diphosphate, Pyrophosphate + all-trans-Octaprenyl diphosphate  (chloroplast)
   Note: Evidence and GPR from Uniprot or BRENDA

49. geranyl-diphosphate:isopentenyl-diphosphate transtransferase (adding 7 isopentenyl units) (R09250), EC 2.5.1.84
   3 H+, proton + 7 [PR0101] Isopentenyl_diphosphate + Geranyl_diphosphate + 0.447825 prot_standard → 7 Diphosphate, Pyrophosphate + all-trans-Nonaprenyl diphosphate  (chloroplast)
   Note: Imported from aragem model, gpr from Uniprot

50. 2-Phospho-4-(cytidine 5'-diphospho)-2-C-methyl-D-erythritol CMP-lyase (cyclizing) (R05637), EC 4.6.1.12
   2-Phospho-4-cytidine_5-diphospho-2-C-methyl-D-erythritol + 2.296 prot_G00297 → 2-C-Methyl-D-erythritol 2 4-cyclodiphosphate + Cytidine 5-monophosphate  (chloroplast)
   Genes: ATBay_0_1G57110

Genes: ATBay_0_2G26410, ATBay_0_5G61360, ATBay_0_3G30840, ATBay_0_4G22730, ATBay_0_3G23630, ATBay_0_3G23660, ATBay_0_3G23680, ATBay_0_3G38370, ATBay_0_2G18720, ATBay_0_4G45440, ATBay_0_4G43810, At1g17050, At1g78510, ATBay_0_3G11870, ATBay_0_5G24100, ATBay_0_1G67130, ATBay_0_1G57110, ATBay_0_4G41420